One subsystem of SRR9220580.asm1 (Gibbons-Lab/2021_microbiome_course_data), a genome-scale metabolic model of an organism or community that the file does not name: 162 reactions and 29 genes (part 1 of 2).
The model file names no subsystems; reactions are grouped by the subsystem or pathway that their identifiers have in BiGG, VMH, KEGG or MetaCyc, so a group may be only a fragment of its pathway.

- 2-Acyl-sn-glycero-3-phosphoglycerol (n-C16:1) + Cis-hexadec-9-enoyl-[acyl-carrier protein] (n-C16:1) => Acyl carrier protein + Phosphatidylglycerol (dihexadec-9-enoyl, n-C16:1) in the cytosol. 2 acyl acyl carrier protein glycerophospho glycerol acyltransferase  n C160, encoded by k141_456_74.
- 2-Acyl-sn-glycero-3-phosphoethanolamine (n-C16:1) + Cis-hexadec-9-enoyl-[acyl-carrier protein] (n-C16:1) => Acyl carrier protein + Phosphatidylethanolamine (dihexadec-9enoyl, n-C16:1) in the cytosol. 2 acyl acyl carrier protein glycerophospho glycerol acyltransferase  n C160, encoded by k141_456_74.
- 2-Acyl-sn-glycero-3-phosphoethanolamine (n-C14:0) + ATP + Tetradecanoate (n-C14:0) => AMP + Phosphatidylethanolamine (ditetradecanoyl, n-C14:0) + Diphosphate in the cytosol. 2-acyl-glycerophospho-ethanolamine acyltransferase (n-C14:0), encoded by k141_456_73. MetaNetX MNXR94758.
- 2-Acyl-sn-glycero-3-phosphoethanolamine (n-C16:0) + ATP + Hexadecanoate (n-C16:0) => AMP + Phosphatidylethanolamine (dihexadecanoyl, n-C16:0) + Diphosphate in the cytosol. 2-acyl-glycerophospho-ethanolamine acyltransferase (n-C16:0) (EC 2.3.1.40), encoded by k141_456_73. MetaNetX MNXR94760.
- 2-Acyl-sn-glycero-3-phosphoethanolamine (n-C18:0) + ATP + Octadecanoate (n-C18:0) => AMP + Phosphatidylethanolamine (dioctadecanoyl, n-C18:0) + Diphosphate in the cytosol. 2-acyl-glycerophospho-ethanolamine acyltransferase (n-C18:0) (EC 2.3.1.40), encoded by k141_456_73. MetaNetX MNXR94762.
- 2-Acyl-sn-glycero-3-phosphoethanolamine (n-C18:1) + ATP + Octadecenoate (n-C18:1) => AMP + Phosphatidylethanolamine (dioctadec-11-enoyl, n-C18:1) + Diphosphate in the cytosol. 2-acyl-glycerophospho-ethanolamine acyltransferase (n-C18:1), encoded by k141_456_73. MetaNetX MNXR94763.
- 2-Acyl-sn-glycero-3-phosphoglycerol (n-C14:0) + ATP + Tetradecanoate (n-C14:0) => AMP + Phosphatidylglycerol (ditetradecanoyl, n-C14:0) + Diphosphate in the cytosol. 2-acyl-glycerophospho-glycerol acyltransferase (n-C14:0), encoded by k141_456_73. MetaNetX MNXR94772.
- 2-Acyl-sn-glycero-3-phosphoglycerol (n-C16:0) + ATP + Hexadecanoate (n-C16:0) => AMP + Phosphatidylglycerol (dihexadecanoyl, n-C16:0) + Diphosphate in the cytosol. 2-acyl-glycerophospho-glycerol acyltransferase (n-C16:0), encoded by k141_456_73. MetaNetX MNXR94774.
- 2 Phosphatidylglycerol (dihexadecanoyl, n-C16:0) <=> Cardiolipin (tetrahexadecanoyl, n-C16:0) + Glycerol in the cytosol. Cardiolipin synthase (n-C16:0), encoded by k141_26_31 or k141_720_435. MetaNetX MNXR96784.
- 2-Acyl-sn-glycero-3-phosphoglycerol (n-C18:0) + ATP + Octadecanoate (n-C18:0) => AMP + Phosphatidylglycerol (dioctadecanoyl, n-C18:0) + Diphosphate in the cytosol. 2-acyl-glycerophospho-glycerol acyltransferase (n-C18:0), encoded by k141_456_73. MetaNetX MNXR94776.
- 2-Acyl-sn-glycero-3-phosphoglycerol (n-C18:1) + ATP + Octadecenoate (n-C18:1) => AMP + Phosphatidylglycerol (dioctadec-11-enoyl, n-C18:1) + Diphosphate in the cytosol. 2-acyl-glycerophospho-glycerol acyltransferase (n-C18:1), encoded by k141_456_73. MetaNetX MNXR94777.
- Dodecanoyl-ACP (n-C12:0ACP) + H+ + Phosphate => Acyl carrier protein + Dodecanoly-phosphate (n-C12:0) in the cytosol. Acyl-(acyl carrier protein):phosphate acyltransferase (C12:0), encoded by k141_720_106 or (k141_720_102 and k141_720_106). MetaNetX MNXR95395.
- Dodecanoly-phosphate (n-C12:0) + Glycerol 3-phosphate => 1-dodecanoyl-sn-glycerol 3-phosphate + H+ + Phosphate in the cytosol. Acyl-phosphate:glycerol-3-phosphate acyltransferase (C12:0), encoded by k141_21_172. MetaNetX MNXR95869.
- 1-dodecanoyl-sn-glycerol 3-phosphate + Dodecanoyl-ACP (n-C12:0ACP) => Acyl carrier protein + 1,2-didodecanoyl-sn-glycerol 3-phosphate in the cytosol. 1-tetradecanoyl-sn-glycerol 3-phosphate O-acyltransferase (n-C12:0) (EC 2.3.1.51), encoded by k141_21_135. MetaNetX MNXR95558.
- CTP + H+ + 1,2-didodecanoyl-sn-glycerol 3-phosphate => CDP-1,2-didodecanoylglycerol + Diphosphate in the cytosol. CDP-diacylglycerol synthetase (n-C12:0) (EC 2.7.7.41), encoded by k141_26_162 or k141_360_19. MetaNetX MNXR97154.
- CDP-1,2-didodecanoylglycerol + H2O => CMP + 2 H+ + 1,2-didodecanoyl-sn-glycerol 3-phosphate in the cytosol. CDP-Diacylglycerol pyrophostatase (n-C12:0) (EC 3.6.1.26), encoded by k141_576_68. MetaNetX MNXR96500.
- H2O + 1,2-didodecanoyl-sn-glycerol 3-phosphate => 1,2-Diacyl-sn-glycerol (didodecanoyl, n-C12:0) + Phosphate in the cytosol. Phosphatidate phosphatase (n-C12:0), encoded by k141_26_65. MetaNetX MNXR102347.
- 1,2-Diacyl-sn-glycerol (didodecanoyl, n-C12:0) + ATP => ADP + H+ + 1,2-didodecanoyl-sn-glycerol 3-phosphate in the cytosol. Diacylglycerol kinase (n-C12:0), encoded by k141_372_260. MetaNetX MNXR97091.
- CDP-1,2-didodecanoylglycerol + Glycerol 3-phosphate => CMP + H+ + Phosphatidylglycerophosphate (didodecanoyl, n-C12:0) in the cytosol. Phosphatidylglycerol synthase (n-C12:0) (EC 2.7.8.5), encoded by k141_718_219. MetaNetX MNXR102589.
- H2O + Phosphatidylglycerophosphate (didodecanoyl, n-C12:0) => Phosphatidylglycerol (didodecanoyl, n-C12:0) + Phosphate in the cytosol. Phosphatidylglycerol phosphate phosphatase (n-C14:0) (EC 3.1.3.27), encoded by k141_26_65 or k141_273_79. MetaNetX MNXR102560.
- CDP-1,2-didodecanoylglycerol + L-Serine => CMP + H+ + Phosphatidylserine (didodecanoyl, n-C12:0) in the cytosol. Phosphatidylserine syntase (n-C12:0) (EC 2.7.8.8), encoded by k141_74_3. MetaNetX MNXR103266.
- H+ + Phosphatidylserine (didodecanoyl, n-C12:0) => CO2 + Phosphatidylethanolamine (didodecanoyl, n-C12:0) in the cytosol. Phosphatidylserine decarboxylase (n-C12:0) (EC 4.1.1.65), encoded by k141_372_126. MetaNetX MNXR103229.
- Dodecanoly-phosphate (n-C12:0) + H2O => Dodecanoate (n-C12:0) + 2 H+ + Phosphate in the cytosol. Acylphosphatase (C12:0), encoded by k141_720_213. MetaNetX MNXR95876.
- 2-Acyl-sn-glycero-3-phosphoethanolamine (n-C12:0) + ATP + Dodecanoate (n-C12:0) => AMP + Phosphatidylethanolamine (didodecanoyl, n-C12:0) + Diphosphate in the cytosol. 2-acyl-glycerophospho-ethanolamine acyltransferase (n-C12:0), encoded by k141_456_73. MetaNetX MNXR94757.
- 2-Acyl-sn-glycero-3-phosphoglycerol (n-C12:0) + ATP + Dodecanoate (n-C12:0) => AMP + Phosphatidylglycerol (didodecanoyl, n-C12:0) + Diphosphate in the cytosol. 2-acyl-glycerophospho-glycerol acyltransferase (n-C12:0), encoded by k141_456_73. MetaNetX MNXR94771.
- H+ + Phosphate + Cis-tetradec-7-enoyl-[acyl-carrier protein] (n-C14:1) => Acyl carrier protein + Tetradecanoyl-phosphate (n-C14:1) in the cytosol. Acyl-(acyl carrier protein):phosphate acyltransferase (C14:1), encoded by k141_720_106 or (k141_720_102 and k141_720_106). MetaNetX MNXR95397.
- Glycerol 3-phosphate + Tetradecanoyl-phosphate (n-C14:1) => 1-tetradec-7-enoyl-sn-glycerol 3-phosphate + H+ + Phosphate in the cytosol. Acyl-phosphate:glycerol-3-phosphate acyltransferase (C14:1), encoded by k141_21_172. MetaNetX MNXR95871.
- 1-tetradec-7-enoyl-sn-glycerol 3-phosphate + Cis-tetradec-7-enoyl-[acyl-carrier protein] (n-C14:1) => Acyl carrier protein + 1,2-ditetradec-7-enoyl-sn-glycerol 3-phosphate in the cytosol. 1-tetradec-7-enoyl-sn-glycerol 3-phosphate O-acyltransferase (n-C14:1) (EC 2.3.1.51), encoded by k141_21_135. MetaNetX MNXR95560.
- CTP + H+ + 1,2-ditetradec-7-enoyl-sn-glycerol 3-phosphate => CDP-1,2-ditetradec-7-enoylglycerol + Diphosphate in the cytosol. CDP-diacylglycerol synthetase (n-C14:1) (EC 2.7.7.41), encoded by k141_26_162 or k141_360_19. MetaNetX MNXR97156.
- CDP-1,2-ditetradec-7-enoylglycerol + H2O => CMP + 2 H+ + 1,2-ditetradec-7-enoyl-sn-glycerol 3-phosphate in the cytosol. CDP-Diacylglycerol pyrophostatase (n-C14:1) (EC 3.6.1.26), encoded by k141_576_68. MetaNetX MNXR96502.
- H2O + 1,2-ditetradec-7-enoyl-sn-glycerol 3-phosphate => 1,2-Diacyl-sn-glycerol (ditetradec-7-enoyl, n-C14:1) + Phosphate in the cytosol. Phosphatidate phosphatase (n-C14:1), encoded by k141_26_65. MetaNetX MNXR102349.
- 1,2-Diacyl-sn-glycerol (ditetradec-7-enoyl, n-C14:1) + ATP => ADP + H+ + 1,2-ditetradec-7-enoyl-sn-glycerol 3-phosphate in the cytosol. Diacylglycerol kinase (n-C14:1), encoded by k141_372_260. MetaNetX MNXR97093.
- CDP-1,2-ditetradec-7-enoylglycerol + Glycerol 3-phosphate => CMP + H+ + Phosphatidylglycerophosphate (ditetradec-7-enoyl, n-C14:1) in the cytosol. Phosphatidylglycerol synthase (n-C14:1), encoded by k141_718_219. MetaNetX MNXR102591.
- H2O + Phosphatidylglycerophosphate (ditetradec-7-enoyl, n-C14:1) => Phosphatidylglycerol (ditetradec-7-enoyl, n-C14:1) + Phosphate in the cytosol. Phosphatidylglycerol phosphate phosphatase (n-C14:1), encoded by k141_26_65 or k141_273_79. MetaNetX MNXR102562.
- CDP-1,2-ditetradec-7-enoylglycerol + L-Serine => CMP + H+ + Phosphatidylserine (ditetradec-7-enoyl, n-C14:1) in the cytosol. Phosphatidylserine syntase (n-C14:1), encoded by k141_74_3. MetaNetX MNXR103268.
- H+ + Phosphatidylserine (ditetradec-7-enoyl, n-C14:1) => CO2 + Phosphatidylethanolamine (ditetradec-7-enoyl, n-C14:1) in the cytosol. Phosphatidylserine decarboxylase (n-C14:1), encoded by k141_372_126. MetaNetX MNXR103231.
- H2O + Tetradecanoyl-phosphate (n-C14:1) => 2 H+ + Phosphate + Tetradecenoate (n-C14:1) in the cytosol. Acylphosphatase (C14:1), encoded by k141_720_213. MetaNetX MNXR95878.
- 2-Acyl-sn-glycero-3-phosphoethanolamine (n-C14:1) + ATP + Tetradecenoate (n-C14:1) => AMP + Phosphatidylethanolamine (ditetradec-7-enoyl, n-C14:1) + Diphosphate in the cytosol. 2-acyl-glycerophospho-ethanolamine acyltransferase (n-C14:1), encoded by k141_456_73. MetaNetX MNXR94759.
- 2-Acyl-sn-glycero-3-phosphoglycerol (n-C14:1) + ATP + Tetradecenoate (n-C14:1) => AMP + Phosphatidylglycerol (ditetradec-7-enoyl, n-C14:1) + Diphosphate in the cytosol. 2-acyl-glycerophospho-glycerol acyltransferase (n-C14:1), encoded by k141_456_73. MetaNetX MNXR94773.
- H+ + Cis-hexadec-9-enoyl-[acyl-carrier protein] (n-C16:1) + Phosphate => Acyl carrier protein + Hexadecanoyl-phosphate (n-C16:1) in the cytosol. Acyl-(acyl carrier protein):phosphate acyltransferase (C16:1), encoded by k141_720_106 or (k141_720_102 and k141_720_106). MetaNetX MNXR95399.
- Glycerol 3-phosphate + Hexadecanoyl-phosphate (n-C16:1) => 1-hexadec-9-enoyl-sn-glycerol 3-phosphate + H+ + Phosphate in the cytosol. Acyl-phosphate:glycerol-3-phosphate acyltransferase (C16:1), encoded by k141_21_172. MetaNetX MNXR95873.
- 1-hexadec-9-enoyl-sn-glycerol 3-phosphate + Cis-hexadec-9-enoyl-[acyl-carrier protein] (n-C16:1) => Acyl carrier protein + 1,2-dihexadec-9-enoyl-sn-glycerol 3-phosphate in the cytosol. 1-hexadec-7-enoyl-sn-glycerol 3-phosphate O-acyltransferase (n-C16:1) (EC 2.3.1.51), encoded by k141_21_135. MetaNetX MNXR95564.
- CTP + H+ + 1,2-dihexadec-9-enoyl-sn-glycerol 3-phosphate => CDP-1,2-dihexadec-9-enoylglycerol + Diphosphate in the cytosol. CDP-diacylglycerol synthetase (n-C16:1) (EC 2.7.7.41), encoded by k141_26_162 or k141_360_19. MetaNetX MNXR97159.
- CDP-1,2-dihexadec-9-enoylglycerol + H2O => CMP + 2 H+ + 1,2-dihexadec-9-enoyl-sn-glycerol 3-phosphate in the cytosol. CDP-Diacylglycerol pyrophostatase (n-C16:1) (EC 3.6.1.26), encoded by k141_576_68. MetaNetX MNXR96505.
- H2O + 1,2-dihexadec-9-enoyl-sn-glycerol 3-phosphate => 1,2-Diacyl-sn-glycerol (dihexadec-9-enoyl, n-C16:1) + Phosphate in the cytosol. Phosphatidate phosphatase (n-C16:1), encoded by k141_26_65. MetaNetX MNXR102353.
- 1,2-Diacyl-sn-glycerol (dihexadec-9-enoyl, n-C16:1) + ATP => ADP + H+ + 1,2-dihexadec-9-enoyl-sn-glycerol 3-phosphate in the cytosol. Diacylglycerol kinase (n-C16:1), encoded by k141_372_260. MetaNetX MNXR97097.
- CDP-1,2-dihexadec-9-enoylglycerol + Glycerol 3-phosphate => CMP + H+ + Phosphatidylglycerophosphate (dihexadec-9-enoyl, n-C16:1) in the cytosol. Phosphatidylglycerol synthase (n-C16:1) (EC 2.7.8.5), encoded by k141_718_219. MetaNetX MNXR102594.
- H2O + Phosphatidylglycerophosphate (dihexadec-9-enoyl, n-C16:1) => Phosphatidylglycerol (dihexadec-9-enoyl, n-C16:1) + Phosphate in the cytosol. Phosphatidylglycerol phosphate phosphatase (n-C16:1) (EC 3.1.3.27), encoded by k141_26_65 or k141_273_79. MetaNetX MNXR102565.
- CDP-1,2-dihexadec-9-enoylglycerol + L-Serine => CMP + H+ + Phosphatidylserine (dihexadec-9-enoyl, n-C16:1) in the cytosol. Phosphatidylserine syntase (n-C16:1) (EC 2.7.8.8), encoded by k141_74_3. MetaNetX MNXR103270.
- H+ + Phosphatidylserine (dihexadec-9-enoyl, n-C16:1) => CO2 + Phosphatidylethanolamine (dihexadec-9enoyl, n-C16:1) in the cytosol. Phosphatidylserine decarboxylase (n-C16:1) (EC 4.1.1.65), encoded by k141_372_126. MetaNetX MNXR103233.
- H2O + Hexadecanoyl-phosphate (n-C16:1) => 2 H+ + Hexadecenoate (n-C16:1) + Phosphate in the cytosol. Acylphosphatase (C16:1), encoded by k141_720_213. MetaNetX MNXR95880.
- 2-Acyl-sn-glycero-3-phosphoethanolamine (n-C16:1) + ATP + Hexadecenoate (n-C16:1) => AMP + Phosphatidylethanolamine (dihexadec-9enoyl, n-C16:1) + Diphosphate in the cytosol. 2-acyl-glycerophospho-ethanolamine acyltransferase (n-C16:1), encoded by k141_456_73. MetaNetX MNXR94761.
- 2-Acyl-sn-glycero-3-phosphoglycerol (n-C16:1) + ATP + Hexadecenoate (n-C16:1) => AMP + Phosphatidylglycerol (dihexadec-9-enoyl, n-C16:1) + Diphosphate in the cytosol. 2-acyl-glycerophospho-glycerol acyltransferase (n-C16:1), encoded by k141_456_73. MetaNetX MNXR94775.
- Acetol cytosol + H+ + NADH => (R)-Propane-1,2-diol + NAD+ in the cytosol. Aldose reductase (acetol), encoded by k141_39_25. MetaNetX MNXR95790.
- Sn-Glycero-3-phosphocholine + H2O => Choline + Glycerol 3-phosphate + H+ in the cytosol. Glycerophosphodiester phosphodiesterase (Glycerophosphocholine) (EC 3.1.4.2, 3.1.4.46), encoded by k141_307_72 or k141_639_98. Rhea 16061, 16062; KEGG R01030; MetaNetX MNXR100410.
- Dodecanoyl-ACP (n-C12:0ACP) + Glycerol 3-phosphate => 1-dodecanoyl-sn-glycerol 3-phosphate + Acyl carrier protein in the cytosol. Glycerol-3-phosphate acyltransferase (C12:0) (EC 2.3.1.15), encoded by k141_372_261 or k141_720_106 or (k141_372_261 and k141_720_102). MetaNetX MNXR99854.
- Glycerol 3-phosphate + Cis-tetradec-7-enoyl-[acyl-carrier protein] (n-C14:1) => 1-tetradec-7-enoyl-sn-glycerol 3-phosphate + Acyl carrier protein in the cytosol. Glycerol-3-phosphate acyltransferase (C14:1) (EC 2.3.1.15), encoded by k141_372_261 or (k141_372_261 and k141_720_102). MetaNetX MNXR99856.
- Glycerol 3-phosphate + Cis-hexadec-9-enoyl-[acyl-carrier protein] (n-C16:1) => 1-hexadec-9-enoyl-sn-glycerol 3-phosphate + Acyl carrier protein in the cytosol. Glycerol-3-phosphate acyltransferase (C16:1) (EC 2.3.1.15), encoded by k141_372_261 or k141_720_106 or (k141_372_261 and k141_720_102). MetaNetX MNXR99859.
- Dihydroxyacetone phosphate + H+ + NADH <=> Glycerol 3-phosphate + NAD+ in the cytosol. Glycerol 3 phosphate dehydrogenase  NAD (EC 1.1.1.8, 1.1.1.94), encoded by k141_306_55. Rhea 11092, 11093; KEGG R00842; MetaNetX MNXR99876.
- Glycerol 3-phosphate + Menaquinone 7 => Dihydroxyacetone phosphate + Menaquinol 7 in the cytosol. Glycerol 3 phosphate dehydrogenase  menaquinone 7, encoded by k141_307_96. MetaNetX MNXR99879.
- CDP-1,2-ditetradecanoylglycerol + Glycerol 3-phosphate => CMP + H+ + Phosphatidylglycerophosphate (ditetradecanoyl, n-C14:0) in the cytosol. Phosphatidylglycerol synthase (n-C14:0), encoded by k141_718_219. MetaNetX MNXR102590.
- H2O + Phosphatidylglycerophosphate (ditetradecanoyl, n-C14:0) => Phosphatidylglycerol (ditetradecanoyl, n-C14:0) + Phosphate in the cytosol. Phosphatidylglycerol phosphate phosphatase (n-C14:0), encoded by k141_26_65 or k141_273_79. MetaNetX MNXR102561.
- CDP-1,2-dihexadecanoylglycerol + Glycerol 3-phosphate => CMP + H+ + Phosphatidylglycerophosphate (dihexadecanoyl, n-C16:0) in the cytosol. Phosphatidylglycerol synthase (n-C16:0) (EC 2.7.8.5), encoded by k141_718_219. MetaNetX MNXR102592.
- H2O + Phosphatidylglycerophosphate (dihexadecanoyl, n-C16:0) => Phosphatidylglycerol (dihexadecanoyl, n-C16:0) + Phosphate in the cytosol. Phosphatidylglycerol phosphate phosphatase (n-C16:0) (EC 3.1.3.27), encoded by k141_26_65 or k141_273_79. MetaNetX MNXR102563.
- CDP-1,2-dioctadecanoylglycerol + Glycerol 3-phosphate => CMP + H+ + Phosphatidylglycerophosphate (dioctadecanoyl, n-C18:0) in the cytosol. Phosphatidylglycerol synthase (n-C18:0) (EC 2.7.8.5), encoded by k141_718_219. MetaNetX MNXR102595.
- H2O + Phosphatidylglycerophosphate (dioctadecanoyl, n-C18:0) => Phosphatidylglycerol (dioctadecanoyl, n-C18:0) + Phosphate in the cytosol. Phosphatidylglycerol phosphate phosphatase (n-C18:0) (EC 3.1.3.27), encoded by k141_26_65 or k141_273_79. MetaNetX MNXR102566.
- CDP-1,2-dioctadec-11-enoylglycerol + Glycerol 3-phosphate => CMP + H+ + Phosphatidylglycerophosphate (dioctadec-11-enoyl, n-C18:1) in the cytosol. Phosphatidylglycerol synthase (n-C18:1) (EC 2.7.8.5), encoded by k141_718_219. MetaNetX MNXR102596.
- H2O + Phosphatidylglycerophosphate (dioctadec-11-enoyl, n-C18:1) => Phosphatidylglycerol (dioctadec-11-enoyl, n-C18:1) + Phosphate in the cytosol. Phosphatidylglycerol phosphate phosphatase (n-C18:1) (EC 3.1.3.27), encoded by k141_26_65 or k141_273_79. MetaNetX MNXR102567.
- Sn-Glycero-3-phosphocholine + H2O => Choline + Glycerol 3-phosphate + H+ in the periplasm. Glycerophosphodiester phosphodiesterase (Glycerophosphocholine) (EC 3.1.4.2, 3.1.4.46), encoded by k141_639_98. Rhea 16061, 16062; KEGG R01030; MetaNetX MNXR100410.
- Glycerophosphoserine + H2O => Glycerol 3-phosphate + H+ + L-Serine in the cytosol. Glycerophosphodiester phosphodiesterase (Glycerophosphoserine) (EC 3.1.4.46), encoded by k141_307_72 or k141_639_98. Rhea 29875, 29876; MetaNetX MNXR100412.
- Glycerophosphoserine + H2O => Glycerol 3-phosphate + H+ + L-Serine in the periplasm. Glycerophosphodiester phosphodiesterase (Glycerophosphoserine) (EC 3.1.4.46), encoded by k141_639_98. Rhea 29875, 29876; MetaNetX MNXR100412.
- Sn-Glycero-3-phospho-1-inositol + H2O => Glycerol 3-phosphate + H+ + Myo-Inositol in the cytosol. Glycerophosphodiester phosphodiesterase (Glycerophosphoinositol) (EC 3.1.4.44), encoded by k141_307_72 or k141_639_98. Rhea 16501, 16502; KEGG R01193; MetaNetX MNXR100414.
- Sn-Glycero-3-phospho-1-inositol + H2O => Glycerol 3-phosphate + H+ + Myo-Inositol in the periplasm. Glycerophosphodiester phosphodiesterase (Glycerophosphoinositol) (EC 3.1.4.44), encoded by k141_639_98. Rhea 16501, 16502; KEGG R01193; MetaNetX MNXR100414.
- 2-dodecanoyl-sn-glycerol 3-phosphate + H2O => Dodecanoate (n-C12:0) + Glycerol 3-phosphate + 2 H+ in the cytosol. Lysophospholipase L2 (2-acylglycerophosphotidate, n-C12:0) (EC 3.1.1.5), encoded by k141_224_59. MetaNetX MNXR101162.
- 2-tetradec-7-enoyl-sn-glycerol 3-phosphate + H2O => Glycerol 3-phosphate + 2 H+ + Tetradecenoate (n-C14:1) in the cytosol. Lysophospholipase L2 (2-acylglycerophosphotidate, n-C14:1) (EC 3.1.1.5), encoded by k141_224_59. MetaNetX MNXR101164.
- 2-hexadec-9-enoyl-sn-glycerol 3-phosphate + H2O => Glycerol 3-phosphate + 2 H+ + Hexadecenoate (n-C16:1) in the cytosol. Lysophospholipase L2 (2-acylglycerophosphotidate, n-C16:1), encoded by k141_224_59. MetaNetX MNXR101166.
- 2-Acyl-sn-glycero-3-phosphoethanolamine (n-C12:0) + H2O => Dodecanoate (n-C12:0) + Sn-Glycero-3-phosphoethanolamine + H+ in the cytosol. Lysophospholipase L2 (2-acylglycerophosphoethanolamine, n-C12:0), encoded by k141_224_59. MetaNetX MNXR101183.
- Sn-Glycero-3-phosphoethanolamine + H2O => Ethanolamine + Glycerol 3-phosphate + H+ in the cytosol. Glycerophosphodiester phosphodiesterase (Glycerophosphoethanolamine) (EC 3.1.4.2, 3.1.4.46), encoded by k141_307_72 or k141_639_98. Rhea 29319, 29320; KEGG R01470; MetaNetX MNXR100411.
- 2-Acyl-sn-glycero-3-phosphoethanolamine (n-C14:1) + H2O => Sn-Glycero-3-phosphoethanolamine + H+ + Tetradecenoate (n-C14:1) in the cytosol. Lysophospholipase L2 (2-acylglycerophosphoethanolamine, n-C14:1), encoded by k141_224_59. MetaNetX MNXR101185.
- 2-Acyl-sn-glycero-3-phosphoethanolamine (n-C16:1) + H2O => Sn-Glycero-3-phosphoethanolamine + H+ + Hexadecenoate (n-C16:1) in the cytosol. Lysophospholipase L2 (2-acylglycerophosphoethanolamine, n-C16:1), encoded by k141_224_59. MetaNetX MNXR101187.
- 2-Acyl-sn-glycero-3-phosphoglycerol (n-C12:0) + H2O => Dodecanoate (n-C12:0) + Glycerophosphoglycerol + H+ in the cytosol. Lysophospholipase L2 (2-acylglycerophosphoglycerol, n-C12:0), encoded by k141_224_59. MetaNetX MNXR101190.
- Glycerophosphoglycerol + H2O => Glycerol 3-phosphate + Glycerol + H+ in the cytosol. Glycerophosphodiester phosphodiesterase (Glycerophosphoglycerol) (EC 3.1.4.46), encoded by k141_307_72 or k141_639_98. MetaNetX MNXR100413.

Subsystem: Glycerophospholipid metabolism